bja00920 in an organism or community that the file does not name
Subsystem of allWorkspace (diCenzo-Lab/011_2023_Soybean_FBA), a genome-scale metabolic model of an organism or community that the file does not name. It holds 5 reactions and 5 genes.
The model file names no subsystems; reactions are grouped by the subsystem or pathway that their identifiers have in BiGG, VMH, KEGG or MetaCyc, so a group may be only a fragment of its pathway.

reaction | equation | compartment | EC | gene rule | PMID
Bacteroid_ADSK | Bacteroid_MNXM287 + Bacteroid_MNXM3 -> Bacteroid_MNXM1 + Bacteroid_MNXM49 + Bacteroid_MNXM7 | cytosol | - | Bacteroid_bll1475 | -
Bacteroid_SADT | Bacteroid_MNXM1 + Bacteroid_MNXM3 + Bacteroid_MNXM58 -> Bacteroid_MNXM11 + Bacteroid_MNXM287 | cytosol | - | Bacteroid_bll1475 and Bacteroid_bll1476 | -
Bacteroid_SULR | Bacteroid_MNXM105630 + 5 Bacteroid_MNXM1 + 3 Bacteroid_MNXM6 <-> 3 Bacteroid_MNXM2 + 3 Bacteroid_MNXM5 + Bacteroid_MNXM89582 | cytosol | - | (Bacteroid_bll7967) and Bacteroid_blr1479 | -
Bacteroid_BPNT | Bacteroid_MNXM2 + Bacteroid_MNXM45 -> Bacteroid_MNXM14 + Bacteroid_MNXM9 | cytosol | - | - | -
Bacteroid_PASR | Bacteroid_MNXM49 + Bacteroid_MNXM96993 -> Bacteroid_MNXM105630 + Bacteroid_MNXM148 + 2 Bacteroid_MNXM1 + Bacteroid_MNXM45 | cytosol | - | Bacteroid_blr1481 | -

Genes: Bacteroid_bll1475, Bacteroid_blr1481, Bacteroid_bll1476, Bacteroid_bll7967, Bacteroid_blr1479